A KEGG organism pathway
Organism: Mycobacterium tuberculosis H37Ra (Prokaryotes > Bacteria > Actinomycetota > Mycobacterium)
The steps and any description are KEGG's general ones. This genome's genes are matched to them by orthology.

Reactions:
  N-Acylsphingosine => Sphingosine. N-Acylsphingosine + H2O <=> Fatty acid + Sphingosine (R01494, EC 3.5.1.23). Catalysed by neutral ceramidase: MRA_0679.
  Dihydroceramide => Sphinganine. Dihydroceramide + H2O <=> Fatty acid + Sphinganine (R06518, EC 3.5.1.23). Catalysed by neutral ceramidase: MRA_0679.
  Phytoceramide => Phytosphingosine. Phytoceramide + H2O <=> Fatty acid + Phytosphingosine (R06528, EC 3.5.1.23). Catalysed by neutral ceramidase: MRA_0679.

This pathway is Sphingolipid metabolism - Mycobacterium tuberculosis H37Ra.
KEGG pathway mra00600
Class: Metabolism > Lipid metabolism
